Exchange/demand reaction in Fusobacterium sp 4 8
Subsystem of AGORA2 Fusobacterium sp 4 8, a genome-scale metabolic model of Fusobacterium sp 4 8, version 2.01. It holds 153 reactions and 108 genes.

- ATP + Water => ADP + proton + hydrogenphosphate in the cytosol. Demand for ATP, Cytosolic, no gene assigned.
- => DNA replication in the cytosol. DNA replication, encoded by 469607.5.peg.6 and 469607.5.peg.5 and 469607.5.peg.714 and (469607.5.peg.550 or 469607.5.peg.1733 or 469607.5.peg.551) and 469607.5.peg.1306 and 469607.5.peg.729 and 469607.5.peg.915 and 469607.5.peg.1917 and 469607.5.peg.868 and 469607.5.peg.1360 and 469607.5.peg.1 and 469607.5.peg.399 and (469607.5.peg.1486 or 469607.5.peg.1433) and (469607.5.peg.1477 or 469607.5.peg.1222) and 469607.5.peg.1160 and 469607.5.peg.221.
- => Protein biosynthesis in the cytosol. Protein biosynthesis, encoded by 469607.5.peg.1537 and 469607.5.peg.1824 and 469607.5.peg.1823 and 469607.5.peg.1828 and 469607.5.peg.1838 and 469607.5.peg.274 and 469607.5.peg.1920 and 469607.5.peg.1826 and 469607.5.peg.1836 and 469607.5.peg.1837 and 469607.5.peg.1521 and 469607.5.peg.2075 and (469607.5.peg.1217 or 469607.5.peg.1216) and 469607.5.peg.1763 and 469607.5.peg.9 and 469607.5.peg.1320 and 469607.5.peg.1908 and 469607.5.peg.1832 and 469607.5.peg.1864 and 469607.5.peg.281 and 469607.5.peg.747 and 469607.5.peg.8 and 469607.5.peg.912 and 469607.5.peg.48 and 469607.5.peg.2007 and 469607.5.peg.1821 and 469607.5.peg.1812 and 469607.5.peg.525 and 469607.5.peg.568 and 469607.5.peg.1835 and 469607.5.peg.2140 and 469607.5.peg.569 and 469607.5.peg.2055 and 469607.5.peg.1625 and 469607.5.peg.565 and 469607.5.peg.564 and 469607.5.peg.1708 and 469607.5.peg.104 and 469607.5.peg.746 and 469607.5.peg.1839 and 469607.5.peg.272 and 469607.5.peg.67 and 469607.5.peg.273 and 469607.5.peg.1831 and 469607.5.peg.1830 and 469607.5.peg.65 and 469607.5.peg.1909 and 469607.5.peg.767 and 469607.5.peg.1834 and 469607.5.peg.1829 and 469607.5.peg.1825 and 469607.5.peg.911 and 469607.5.peg.1822 and 469607.5.peg.526 and 469607.5.peg.858 and 469607.5.peg.1764 and 469607.5.peg.191 and 469607.5.peg.913 and 469607.5.peg.2056 and 469607.5.peg.1827 and 469607.5.peg.2009 and 469607.5.peg.1840 and 469607.5.peg.1833 and 469607.5.peg.328 and 469607.5.peg.68 and 469607.5.peg.748 and 469607.5.peg.401 and 469607.5.peg.2054 and 469607.5.peg.1499 and 469607.5.peg.1841 and 469607.5.peg.1740 and 469607.5.peg.745 and 469607.5.peg.2060 and 469607.5.peg.1634 and 469607.5.peg.750 and 469607.5.peg.1318.
- => RNA transcription in the cytosol. RNA transcription, encoded by 469607.5.peg.1681 and 469607.5.peg.715 and 469607.5.peg.2139 and 469607.5.peg.749 and 469607.5.peg.1450 and 469607.5.peg.547 and 469607.5.peg.2052 and 469607.5.peg.431 and 469607.5.peg.2053 and 469607.5.peg.1395 and 469607.5.peg.181.
Boundary reactions, cytosol, leaves the system: 5-Methylthio-D-ribose; S-Adenosyl-4-methylthio-2-oxobutanoate; Sodium; Biotin; cardiolipin (tetratetradecanoyl, n-C14:0); cardiolipin (tetrahexadecanoyl, n-C16:0); cardiolipin (tetraoctadecanoyl, n-C18:0); cardiolipin (12-methyl-tetradecanoyl, anteiso-C15); cardiolipin (14-methyl-hexadecanoyl, anteiso-C17); cardiolipin (13-methyl-tetradecanoyl, iso-C15); cardiolipin (14-methyl-pentadecanoyl, iso-C16); cardiolipin (15-methyl-hexadecanoyl, iso-C17); 5-Deoxyadenosine; KDO(2)-lipid IV(A) with laurate; [ThiS protein].
Boundary reactions, cytosol, both ways: 4,5-dihydroxy-2,3-pentanedione; Produced biomass; Sulfur; Thiocarboxy-[ThiS protein].
Boundary reactions, extracellular space, both ways: 1,5-Diaminopentane; meso-2,6-Diaminoheptanedioate; 3-methyl-2-oxopentanoate; 4-Aminobutanoate; 7-Aminoclonazepam; Acetate; Acetoacetate; Acetaldehyde; N-acetyl-D-glucosamine; Adenine; Adenosylcobalamin; L-alanine; L-alanyl-L-aspartate; L-alanyl-L-glutamine; L-alanyl-L-glutamate; L-alanylglycine; L-alanyl-L-histidine; L-alanyl-L-leucine; L-alanyl-L-threonine; 7-Amino Nitrozepam; Arbutin; L-arginine; L-asparagine; L-aspartate; Biotin; butanol; Butyrate; calcium(2+); Cadmium; L-cysteinylglycine; Chloramphenicol; Citrate; Chloride; Carbon dioxide; Co2+; chromate; Cu2+; L-cysteine; Clonazepam; 1,4-Dihydroxy-2-naphthoate; 2-deoxy-D-ribose; Ethanolamine; Fe2+; Fe3+; Folate; Formate; D-Fructose; D-Galactose; galactitol; D-Glucosamine; glycolaldehyde; D-glucose; L-glutamine; L-glutamate; Glutarate; Glycine; Glycyl-L-asparagine; Glycyl-L-aspartate; Glycerol; Gly-Cys; Glycyl-L-glutamine; Glycyl-L-glutamate; Glycylleucine; Glycyl-L-methionine; Glycylphenylalanine; Glycylproline; Glycyl-L-tyrosine; proton; Water; Hydrogen sulfide; Hg2+; L-histidine; Hypoxanthine; L-isoleucine; Indole; potassium; D-lactate; L-lactate; L-leucine; L-lysine; Maltose; D-Mannose; methanol; D-Methionine; L-methionine; L-methionyl-L-alanine; L-Methionine Sulfoxide; magnesium; Mn2+; D-Mannitol; Menaquinone 7; Sodium; Nicotinate; Nitrosochloramphenicol; Ammonium; Nitrazepam, Benzalin, Neozepam; O2; octadecanoate (n-C18:0); Ornithine; Lead; p-Cresol; L-phenylalanine; Protoheme; hydrogenphosphate; Pimelate; (R)-Pantothenate; Propionate; L-proline; Putrescine; Pyruvate; D-ribose; Riboflavin; Salicin; D-glucitol; L-serine; sulfate; Spermidine; Succinate; Sucrose; Thiamin; L-threonine; Thymidine; Trehalose; L-tryptophan; tetradecanoate (n-C14:0); L-tyrosine; uracil; Urea; L-valine; Zinc.